PHAs Metabolism in an organism or community that the file does not name
Subsystem of GCF_009876415.1 (pascalaldo/bigg_models_data), a genome-scale metabolic model of an organism or community that the file does not name. It holds 4 reactions.
The model file names no subsystems; reactions are grouped by the subsystem or pathway that their identifiers have in BiGG, VMH, KEGG or MetaCyc, so a group may be only a fragment of its pathway.

- 3 Hydroxy 4Z decenic acid + ATP + CoA => 3 Hydroxy 4Z decenoyl CoA + AMP + Diphosphate in the cytosol. R 3 Hydroxyacid Acyl CoA Synthetase  C101, no gene assigned.
- 3 Hydroxy 4Z decenoyl CoA <=> 2 trans 4 cis decadienoyl CoA + H2O in the cytosol. 3 hydroxyacyl Coa dehydratase   R  3 hydroxy  4Z  decenyl CoA, no gene assigned.
- 3-Oxododecanoyl-CoA + H+ + NADPH <=> (R)-3-Hydroxydodecanoyl-CoA + NADP+ in the cytosol. R  Hydroxyacyl CoANADP oxidoreductase, no gene assigned.
- (R)-3-Hydroxydodecanoyl-CoA + H2O => 3 Hydroxydodecanoic acid + CoA + H+ in the cytosol. R hydroxy acyl CoA thioesterase  C120, no gene assigned.